MetaCyc:NAD salvage pathway V (PNC V cycle) in an organism or community that the file does not name
Subsystem of Model Exported from COBRA Toolbox (emilpaulitz/PCM), a genome-scale metabolic model of an organism or community that the file does not name. It holds 4 reactions.

- H2O, water + Adenosine 5-triphosphate + Glutamine + Deamino-NAD+ + 0.44804 prot_standard → Adenosine 5-monophosphate + Diphosphate, Pyrophosphate + Glutamate + H+, proton + Nicotinamide adenine dinucleotide in the chloroplast. deamido-NAD+:L-glutamine amido-ligase (AMP-forming) (EC 6.3.5.1), no gene assigned. Evidence and GPR from Uniprot or BRENDA
- H2O, water + H+, proton + Nicotinamide + 0.44804 prot_standard → Nicotinate + Ammonia in the chloroplast. nicotinamide amidohydrolase (EC 3.5.1.19), no gene assigned. Evidence and GPR from Uniprot or BRENDA
- H2O, water + Adenosine 5-triphosphate + Nicotinate + 5-Phosphoribosyl 1-pyrophosphate + 0.44804 prot_standard → Adenosine 5-diphosphate + Orthophosphate + Diphosphate, Pyrophosphate + H+, proton + Nicotinic acid ribonucleotide in the chloroplast. 5-phospho-alpha-D-ribose 1-diphosphate:nicotinate ligase (ADP, diphosphate-forming) (EC 6.3.4.21), no gene assigned. Evidence and GPR from Uniprot or BRENDA
- Adenosine 5-triphosphate + H+, proton + Nicotinic acid ribonucleotide + 0.44804 prot_standard → Diphosphate, Pyrophosphate + Deamino-NAD+ in the chloroplast. ATP:nicotinamide-nucleotide adenylyltransferase (EC 2.7.7.1, 2.7.7.18), no gene assigned. Evidence and GPR from Uniprot or BRENDA